One subsystem of Recon3D (esig626/Metabolic_Networks), a genome-scale metabolic model of Homo sapiens: 18 reactions and 24 genes.

1. Galnac Transferase, Golgi Apparatus, EC 2.4.1.41
   Uridine-5'-Diphosphate-N-Acetyl-D-Galactosamine + Protein-Linked Serine Or Threonine Residue (O-Glycosylation Site) → H+ + Uridine Diphosphate + Tn Antigen  (Golgi apparatus)
   Genes: GALNT8 or GALNT12 or GALNT1 or GALNT9 or GALNT4 or GALNT10 or GALNT13 or GALNT6 or GALNT15 or GALNT5 or GALNT10 or GALNT2 or GALNT7 or GALNT8 or GALNT14 or GALNT11 or GALNT3
   Evidence: PMID 10767557, 12417297, 12507512, 12634319, 15147861, 9765313

2. Core 3 Beta-GlcNac-Transferase, Golgi Apparatus, EC 2.4.1.147
   Uridine-5'-Diphosphate-N-Acetyl-Alpha-D-Glucosamine + Tn Antigen → H+ + Uridine Diphosphate + Core 3  (Golgi apparatus)
   Genes: B3GNT6
   Evidence: PMID 11821425

3. Core 4 Beta6-Galnac-Transferase, Golgi Apparatus, EC 2.4.1.148
   Uridine-5'-Diphosphate-N-Acetyl-Alpha-D-Glucosamine + Core 3 → H+ + Uridine Diphosphate + Core 4  (Golgi apparatus)
   Genes: GCNT3
   Evidence: PMID 9915862

4. Core 5 Alpha-Galnac-Transferase, Golgi Apparatus
   Uridine-5'-Diphosphate-N-Acetyl-D-Galactosamine + Tn Antigen → H+ + Uridine Diphosphate + Core 5  (Golgi apparatus)
   Note: EC 2.4.1.- NCD

5. Core 6 Beta-GlcNac-Transferase A, Golgi Apparatus, EC 2.4.1.102
   Uridine-5'-Diphosphate-N-Acetyl-Alpha-D-Glucosamine + Tn Antigen → H+ + Uridine Diphosphate + Core 6  (Golgi apparatus)
   Genes: GCNT1
   Evidence: PMID 9915862

6. N-Acetylgalactosamine 4-Beta-Galactosyltransferase, Golgi Apparatus
   Uridine-5'-Diphosphate-D-Galactose + Core 6 → H+ + Uridine Diphosphate + F1Alpha  (Golgi apparatus)
   Note: EC 2.4.1.- NCD

7. Core 7 Alpha-Galnac-Transferase, Golgi Apparatus, EC 2.4.1.147
   Uridine-5'-Diphosphate-N-Acetyl-D-Galactosamine + Tn Antigen → H+ + Uridine Diphosphate + Core 7  (Golgi apparatus)
   Note: EC 2.4.1.- NCD

8. N-Acetylgalactosamine 3-Alpha-Galactosyltransferase, Golgi Apparatus, EC 2.4.1.148
   Uridine-5'-Diphosphate-D-Galactose + Tn Antigen → H+ + Uridine Diphosphate + Core 8  (Golgi apparatus)
   Note: EC 2.4.1.- NCD

9. N-Acetylgalactosamine 3-Beta-Galactosyltransferase, Golgi Apparatus, EC 2.4.1.122
   Uridine-5'-Diphosphate-D-Galactose + Tn Antigen → H+ + Uridine Diphosphate + T-Antigen (Core 1)  (Golgi apparatus)
   Genes: C1GALT1
   Evidence: PMID 11677243

10. Alpha 1, 4-N-Acetylglucosaminyltransferase, Golgi Apparatus, EC 2.4.1.228
   T-Antigen (Core 1) + Uridine-5'-Diphosphate-N-Acetyl-Alpha-D-Glucosamine → H+ + Uridine Diphosphate + GlcNac-Alpha-1,4-Core 1  (Golgi apparatus)
   Genes: A4GNT
   Evidence: PMID 10430883
   Note: EC 2.4.1.- NCD

11. Core 2 Acetylglucosaminyltransferase, Golgi Apparatus, EC 2.4.1.102
   T-Antigen (Core 1) + Uridine-5'-Diphosphate-N-Acetyl-Alpha-D-Glucosamine → H+ + Uridine Diphosphate + Core 2  (Golgi apparatus)
   Genes: GCNT3 or GCNT1 or GCNT4
   Evidence: PMID 10753916, 9915862

12. Alpha 1, 4-N-Acetylglucosaminyltransferase, Golgi Apparatus
   Uridine-5'-Diphosphate-N-Acetyl-Alpha-D-Glucosamine + Core 2 → H+ + Uridine Diphosphate + GlcNac-Alpha-1,4-Core 2  (Golgi apparatus)
   Genes: A4GNT
   Evidence: PMID 10430883
   Note: EC 2.4.1.- NCD

13. Beta-Galactoside Alpha-2, 3-Sialyltransferase (T Antigen), EC 2.4.99.4
   T-Antigen (Core 1) + Cytidine-5'-Monophosphate-N-Acetyl-Beta-Neuraminate → H+ + Cytidine 5'-Monophosphate + Sialyl-T Antigen  (Golgi apparatus)
   Genes: ST3GAL1 or ST3GAL1
   Evidence: PMID 10504389, 8027041

14. Alpha-N-Acetylgalactosaminide Alpha-2, 6-Sialyltransferase, EC 2.4.99.3
   Cytidine-5'-Monophosphate-N-Acetyl-Beta-Neuraminate + Sialyl-T Antigen → H+ + Cytidine 5'-Monophosphate + Disialyl-T Antigen  (Golgi apparatus)
   Genes: ST6GALNAC1
   Evidence: PMID 10536037

15. Alpha-N-Acetylgalactosaminide Alpha-2, 6-Sialyltransferase, EC 2.4.99.3
   Cytidine-5'-Monophosphate-N-Acetyl-Beta-Neuraminate + Tn Antigen → H+ + Cytidine 5'-Monophosphate + Sialyl-Tn Antigen  (Golgi apparatus)
   Genes: ST6GALNAC1

16. Beta-1, 3-Galactosyl-O-Glycosyl-Glycoprotein Beta-1, 6-N-Acetylglucosaminyltransferase, EC 2.4.1.102
   Uridine-5'-Diphosphate-N-Acetyl-Alpha-D-Glucosamine + Tn Antigen → Uridine Diphosphate + (GalNAc)1 (GlcNAc)1 (Ser/Thr)1  (Golgi apparatus)
   Genes: GCNT3 or GCNT4 or GCNT1

17. HMR 7181, EC 2.4.1.-
   Uridine-5'-Diphosphate-D-Galactose + (GalNAc)1 (GlcNAc)1 (Ser/Thr)1 → Uridine Diphosphate + (Gal)1 (GalNAc)1 (GlcNAc)1 (Ser/Thr)1  (Golgi apparatus)
   Genes: B4GALT5

18. HMR 7197, EC 2.6.1.5
   L-Serine → H2O + Protein-Linked Serine Residue (Glycosaminoglycan Attachment Site)  (cytosol)

Genes: A4GNT, GCNT3, GCNT1, GCNT4, B3GNT6, GALNT8, GALNT12, GALNT1, GALNT9, GALNT4, GALNT10, GALNT13, GALNT6, GALNT15, GALNT5, GALNT2, GALNT7, GALNT14, GALNT11, GALNT3, C1GALT1, ST6GALNAC1, ST3GAL1, B4GALT5

Subsystem: O-glycan metabolism